Pathway: Peptidoglycan biosynthesis - Chromobacterium phragmitis IIBBL 112-1
KEGG pathway chri00550
Organism: Chromobacterium phragmitis IIBBL 112-1 (Prokaryotes > Bacteria > Betaproteobacteria > Chromobacterium)
The steps and any description are KEGG's general ones. This genome's genes are matched to them by orthology.
Class: Metabolism > Glycan biosynthesis and metabolism

Peptidoglycan is a macromolecule made of long aminosugar strands cross-linked by short peptides. It forms the cell wall in bacteria surrounding the cytoplasmic membrane. The glycan strands are typically comprised of repeating N-acetylglucosamine (GlcNAc) and N-acetylmuramic acid (MurNAc) disaccharides. Each MurNAc is linked to a peptide of three to five amino acid residues. Disaccharide subunits are first assembled on the cytoplasmic side of the bacterial membrane on a polyisoprenoid anchor (lipid I and II). Polymerization of disaccharide subunits by transglycosylases and cross-linking of glycan strands by transpeptidases occur on the other side of the membrane. Bacterial cell wall biosynthesis inhibitors form a major class of antibiotics.

Reactions
  UDP-N-acetyl-alpha-D-glucosamine => UDP-N-acetyl-3-(1-carboxyvinyl)-D-glucosamine. Phosphoenolpyruvate + UDP-N-acetyl-alpha-D-glucosamine <=> UDP-N-acetyl-3-(1-carboxyvinyl)-D-glucosamine + Orthophosphate (R00660, EC 2.5.1.7). Catalysed by UDP-N-acetylglucosamine 1-carboxyvinyltransferase: murA (DK842_07125).
  UDP-N-acetyl-3-(1-carboxyvinyl)-D-glucosamine => UDP-N-acetylmuramate. UDP-N-acetylmuramate + NAD+ <=> UDP-N-acetyl-3-(1-carboxyvinyl)-D-glucosamine + NADH + H+ (R03191, EC 1.3.1.98). Catalysed by UDP-N-acetylmuramate dehydrogenase: DK842_22550.
  UDP-N-acetylmuramate => UDP-N-acetylmuramoyl-L-alanine. ATP + UDP-N-acetylmuramate + L-Alanine <=> ADP + Orthophosphate + UDP-N-acetylmuramoyl-L-alanine (R03193, EC 6.3.2.8). Catalysed by UDP-N-acetylmuramate--alanine ligase: DK842_09585.
  UDP-N-acetylmuramoyl-L-alanine => UDP-N-acetylmuramoyl-L-alanyl-D-glutamate. ATP + UDP-N-acetylmuramoyl-L-alanine + D-Glutamate <=> ADP + Orthophosphate + UDP-N-acetylmuramoyl-L-alanyl-D-glutamate (R02783, EC 6.3.2.9). Catalysed by UDP-N-acetylmuramoylalanine--D-glutamate ligase: DK842_09570.
  UDP-N-acetylmuramoyl-L-alanyl-gamma-D-glutamyl-L-lysine + D-Alanyl-D-alanine => UDPMurNAc(oyl-L-Ala-D-gamma-Glu-L-Lys-D-Ala-D-Ala). ATP + UDP-N-acetylmuramoyl-L-alanyl-gamma-D-glutamyl-L-lysine + D-Alanyl-D-alanine <=> ADP + Orthophosphate + UDPMurNAc(oyl-L-Ala-D-gamma-Glu-L-Lys-D-Ala-D-Ala) (R04573, EC 6.3.2.10). Catalysed by UDP-N-acetylmuramoyl-tripeptide--D-alanyl-D-alanine ligase: DK842_09560.
  UDPMurNAc(oyl-L-Ala-D-gamma-Glu-L-Lys-D-Ala-D-Ala) + di-trans,poly-cis-Undecaprenyl phosphate => MurAc(oyl-L-Ala-D-gamma-Glu-L-Lys-D-Ala-D-Ala)-diphospho-undecaprenol. UDPMurNAc(oyl-L-Ala-D-gamma-Glu-L-Lys-D-Ala-D-Ala) + di-trans,poly-cis-Undecaprenyl phosphate <=> UMP + MurAc(oyl-L-Ala-D-gamma-Glu-L-Lys-D-Ala-D-Ala)-diphospho-undecaprenol (R05629, EC 2.7.8.13). Catalysed by phospho-N-acetylmuramoyl-pentapeptide-transferase: DK842_09565.
  MurAc(oyl-L-Ala-D-gamma-Glu-L-Lys-D-Ala-D-Ala)-diphospho-undecaprenol => Undecaprenyl-diphospho-N-acetylmuramoyl-(N-acetylglucosamine)-L-alanyl-gamma-D-glutamyl-L-lysyl-D-alanyl-D-alanine. MurAc(oyl-L-Ala-D-gamma-Glu-L-Lys-D-Ala-D-Ala)-diphospho-undecaprenol + UDP-N-acetyl-alpha-D-glucosamine <=> Undecaprenyl-diphospho-N-acetylmuramoyl-(N-acetylglucosamine)-L-alanyl-gamma-D-glutamyl-L-lysyl-D-alanyl-D-alanine + UDP (R05662, EC 2.4.1.227). Catalysed by UDP-N-acetylglucosamine--N-acetylmuramyl-(pentapeptide) pyrophosphoryl-undecaprenol N-acetylglucosamine transferase: murG (DK842_09580).
  UDP-N-acetylmuramoyl-L-alanyl-D-glutamate => UDP-N-acetylmuramoyl-L-alanyl-gamma-D-glutamyl-meso-2,6-diaminopimelate. ATP + UDP-N-acetylmuramoyl-L-alanyl-D-glutamate + meso-2,6-Diaminoheptanedioate <=> ADP + Orthophosphate + UDP-N-acetylmuramoyl-L-alanyl-gamma-D-glutamyl-meso-2,6-diaminopimelate (R02788, EC 6.3.2.13). Catalysed by UDP-N-acetylmuramoyl-L-alanyl-D-glutamate--2,6-diaminopimelate ligase: DK842_09555.
  UDP-N-acetylmuramoyl-L-alanyl-gamma-D-glutamyl-meso-2,6-diaminopimelate + D-Alanyl-D-alanine => UDP-N-acetylmuramoyl-L-alanyl-D-glutamyl-6-carboxy-L-lysyl-D-alanyl-D-alanine. ATP + UDP-N-acetylmuramoyl-L-alanyl-gamma-D-glutamyl-meso-2,6-diaminopimelate + D-Alanyl-D-alanine <=> ADP + Orthophosphate + UDP-N-acetylmuramoyl-L-alanyl-D-glutamyl-6-carboxy-L-lysyl-D-alanyl-D-alanine (R04617, EC 6.3.2.10). Catalysed by UDP-N-acetylmuramoyl-tripeptide--D-alanyl-D-alanine ligase: DK842_09560.
  UDP-N-acetylmuramoyl-L-alanyl-D-glutamyl-6-carboxy-L-lysyl-D-alanyl-D-alanine + di-trans,poly-cis-Undecaprenyl phosphate => Undecaprenyl-diphospho-N-acetylmuramoyl-L-alanyl-D-glutamyl-meso-2,6-diaminopimeloyl-D-alanyl-D-alanine. UDP-N-acetylmuramoyl-L-alanyl-D-glutamyl-6-carboxy-L-lysyl-D-alanyl-D-alanine + di-trans,poly-cis-Undecaprenyl phosphate <=> UMP + Undecaprenyl-diphospho-N-acetylmuramoyl-L-alanyl-D-glutamyl-meso-2,6-diaminopimeloyl-D-alanyl-D-alanine (R05630, EC 2.7.8.13). Catalysed by phospho-N-acetylmuramoyl-pentapeptide-transferase: DK842_09565.
  Undecaprenyl-diphospho-N-acetylmuramoyl-L-alanyl-D-glutamyl-meso-2,6-diaminopimeloyl-D-alanyl-D-alanine => Undecaprenyl-diphospho-N-acetylmuramoyl-(N-acetylglucosamine)-L-alanyl-D-glutamyl-meso-2,6-diaminopimeloyl-D-alanyl-D-alanine. Undecaprenyl-diphospho-N-acetylmuramoyl-L-alanyl-D-glutamyl-meso-2,6-diaminopimeloyl-D-alanyl-D-alanine + UDP-N-acetyl-alpha-D-glucosamine <=> Undecaprenyl-diphospho-N-acetylmuramoyl-(N-acetylglucosamine)-L-alanyl-D-glutamyl-meso-2,6-diaminopimeloyl-D-alanyl-D-alanine + UDP (R05032, EC 2.4.1.227). Catalysed by UDP-N-acetylglucosamine--N-acetylmuramyl-(pentapeptide) pyrophosphoryl-undecaprenol N-acetylglucosamine transferase: murG.
  UDP-N-acetyl-3-(1-carboxyvinyl)-D-glucosamine => UDP-N-acetylmuramate. UDP-N-acetylmuramate + NADP+ <=> UDP-N-acetyl-3-(1-carboxyvinyl)-D-glucosamine + NADPH + H+ (R03192, EC 1.3.1.98). Catalysed by UDP-N-acetylmuramate dehydrogenase: DK842_22550.
  D-Alanine <=> D-Alanyl-D-alanine. ATP + 2 D-Alanine <=> ADP + Orthophosphate + D-Alanyl-D-alanine (R01150, EC 6.3.2.4). Catalysed by D-alanine-D-alanine ligase: DK842_09590, DK842_19550.
  trans,trans-Farnesyl diphosphate => di-trans,poly-cis-Undecaprenyl diphosphate. trans,trans-Farnesyl diphosphate + 8 Isopentenyl diphosphate <=> di-trans,poly-cis-Undecaprenyl diphosphate + 8 Diphosphate (R06447, EC 2.5.1.31). Catalysed by undecaprenyl diphosphate synthase: DK842_18330.
  di-trans,poly-cis-Undecaprenyl diphosphate => di-trans,poly-cis-Undecaprenyl phosphate. di-trans,poly-cis-Undecaprenyl diphosphate + H2O <=> di-trans,poly-cis-Undecaprenyl phosphate + Orthophosphate (R05627, EC 3.6.1.27). Catalysed by undecaprenyl-diphosphatase: DK842_14195, DK842_16775; undecaprenyl-diphosphatase: DK842_16280.

Other genes on the map
  DK842_00380: peptidase [K07258; EC 3.4.16.4]
  mtgA (DK842_03010): monofunctional biosynthetic peptidoglycan transglycosylase [K03814; EC 2.4.99.28]
  DK842_05200: penicillin-binding protein [K05366; EC 2.4.99.28, 3.4.16.4]
  DK842_09495: rod shape-determining protein RodA [K05837; EC 2.4.99.28]
  mrdA (DK842_09500): penicillin-binding protein 2 [K05515; EC 3.4.16.4]
  DK842_09550: cell division protein [K03587; EC 3.4.16.4]
  ftsW (DK842_09575): putative lipid II flippase FtsW [K03588; EC 2.4.99.28]
  dacB (DK842_13165): D-alanyl-D-alanine carboxypeptidase/D-alanyl-D-alanine-endopeptidase [K07259; EC 3.4.16.4, 3.4.21.-]
  DK842_18905: cell division protein [K03587; EC 3.4.16.4]
  pbpC (DK842_19970): penicillin-binding protein 1C [K05367; EC 2.4.99.28]

Compounds on the reference map, across all species
UDP-N-acetyl-alpha-D-glucosamine; D-Alanine; trans,trans-Farnesyl diphosphate; UDP-N-acetylmuramoyl-L-alanyl-D-glutamate; D-Alanyl-D-alanine; UDP-N-acetylmuramate; UDP-N-acetylmuramoyl-L-alanine; di-trans,poly-cis-Undecaprenyl diphosphate; UDP-N-acetyl-3-(1-carboxyvinyl)-D-glucosamine; UDPMurNAc(oyl-L-Ala-D-gamma-Glu-L-Lys-D-Ala-D-Ala); MurAc(oyl-L-Ala-D-gamma-Glu-L-Lys-D-Ala-D-Ala)-diphospho-undecaprenol; UDP-N-acetylmuramoyl-L-alanyl-gamma-D-glutamyl-meso-2,6-diaminopimelate; UDP-N-acetylmuramoyl-L-alanyl-D-glutamyl-6-carboxy-L-lysyl-D-alanyl-D-alanine; UDP-N-acetylmuramoyl-L-alanyl-gamma-D-glutamyl-L-lysine; Undecaprenyl-diphospho-N-acetylmuramoyl-(N-acetylglucosamine)-L-alanyl-gamma-D-glutamyl-L-lysyl-D-alanyl-D-alanine; Undecaprenyl-diphospho-N-acetylmuramoyl-(N-acetylglucosamine)-L-alanyl-D-isoglutaminyl-L-lysyl-D-alanyl-D-alanine; Undecaprenyl-diphospho-N-acetylmuramoyl-(N-acetylglucosamine)-L-alanyl-D-isoglutaminyl-L-lysyl-(glycyl)5-D-alanyl-D-alanine; Crosslinked peptidoglycan; Undecaprenyl-diphospho-N-acetylmuramoyl-L-alanyl-D-glutamyl-meso-2,6-diaminopimeloyl-D-alanyl-D-alanine; Undecaprenyl-diphospho-N-acetylmuramoyl-(N-acetylglucosamine)-L-alanyl-D-glutamyl-meso-2,6-diaminopimeloyl-D-alanyl-D-alanine; Undecaprenyl-diphospho-N-acetylmuramoyl-(N-acetylglucosamine)-L-alanyl-D-isoglutaminyl-L-lysyl-(glycyl)-D-alanyl-D-alanine; Undecaprenyl-diphospho-N-acetylmuramoyl-(N-acetylglucosamine)-L-alanyl-D-isoglutaminyl-L-lysyl-(glycyl)3-D-alanyl-D-alanine; Undecaprenyl-diphospho-N-acetylmuramoyl-(N-acetylglucosamine)-L-alanyl-gamma-D-glutamyl-L-lysyl-(L-alanyl-L-alanyl)-D-alanyl-D-alanine; Undecaprenyl-diphospho-N-acetylmuramoyl-(N-acetylglucosamine)-L-alanyl-gamma-D-glutamyl-L-lysyl-(L-alanyl)-D-alanyl-D-alanine; di-trans,poly-cis-Undecaprenyl phosphate; di-trans,poly-cis-Undecaprenol; UDP-N-acetyl-alpha-D-muramoyl-L-alanyl-L-glutamate

Related pathways
  D-Amino acid metabolism; Amino sugar and nucleotide sugar metabolism; Terpenoid backbone biosynthesis
